Lactobacillus gallinarum strain An153 (Tjmoutinho/Lactobacillus): Pantothenate and CoA biosynthesis
Organism: Lactobacillus gallinarum
10 reactions and 5 genes.
The model file names no subsystems; reactions are grouped by the subsystem or pathway that their identifiers have in BiGG, VMH, KEGG or MetaCyc, so a group may be only a fragment of its pathway.

1. ATP:pantothenate 4'-phosphotransferase (rxn12510_c), EC 2.7.1.33
   ATP + PAN <-> ADP + H+ + 4-phosphopantothenate  (cytosol)
   Genes: 52242_._5_._peg_._269 or 52242_._5_._peg_._269

2. (R)-4'-Phosphopantothenate:L-cysteine ligase (rxn09177_c), EC 6.3.2.5
   CTP + L-Cysteine + 4-phosphopantothenate -> PPi + CMP + 2 H+ + (R)-4'-Phosphopantothenoyl-L-cysteine  (cytosol)
   Genes: 52242_._5_._peg_._1702

3. ATP:pantothenate 4'-phosphotransferase (rxn03047_c), EC 2.7.1.33
   ATP + N-Pantothenoylcysteine <-> ADP + H+ + (R)-4'-Phosphopantothenoyl-L-cysteine  (cytosol)
   Genes: 52242_._5_._peg_._269

4. N-[(R)-4'-Phosphopantothenoyl]-L-cysteine carboxy-lyase (rxn02341_c), EC 4.1.1.36
   H+ + (R)-4'-Phosphopantothenoyl-L-cysteine -> CO2 + Phosphopantetheine  (cytosol)
   Genes: 52242_._5_._peg_._1702 and 52242_._5_._peg_._1702

5. ATP:pantetheine-4'-phosphate adenylyltransferase (rxn02175_c), EC 2.7.7.3
   ATP + Phosphopantetheine <-> PPi + Dephospho-CoA  (cytosol)
   Genes: 52242_._5_._peg_._1857

6. ATP:dephospho-CoA 3'-phosphotransferase (rxn00100_c), EC 2.7.1.24
   ATP + Dephospho-CoA -> ADP + CoA + H+  (cytosol)
   Genes: 52242_._5_._peg_._1952

7. ATP:pantothenate 4'-phosphotransferase (rxn02128_c), EC 2.7.1.33, 2.7.1.34
   ATP + Pantetheine <-> ADP + H+ + Phosphopantetheine  (cytosol)
   Genes: 52242_._5_._peg_._269

8. (R)-4'-Phosphopantothenate:L-cysteine ligase (rxn12512_c), EC 6.3.2.5, 6.3.2.51
   ATP + L-Cysteine + 4-phosphopantothenate -> PPi + AMP + 2 H+ + (R)-4'-Phosphopantothenoyl-L-cysteine  (cytosol)
   Genes: 52242_._5_._peg_._1702

9. (R)-Pantoate:NADP+ 2-oxidoreductase (rxn01790_c), EC 1.1.1.169
   NADP + Pantoate <-> NADPH + H+ + 2-Dehydropantoate  (cytosol)
   Genes: 52242_._5_._peg_._1741 or 52242_._5_._peg_._1741

10. CoA:apo-[acyl-carrier-protein] pantetheinephosphotransferase (rxn06023_c), EC 2.7.8.-, 2.7.8.7
   CoA + apo-ACP -> Adenosine 3-5-bisphosphate + ACP  (cytosol)